One subsystem of KBase model GCF_000242455.2, a genome-scale metabolic model of Singulisphaera acidiphila DSM 18658: 6 reactions and 5 genes.
The model file names no subsystems; reactions are grouped by the subsystem or pathway that their identifiers have in BiGG, VMH, KEGG or MetaCyc, so a group may be only a fragment of its pathway.

- L-Tryptophan + H+ -> CO2 + Tryptamine in the cytosol. L-Tryptophan decarboxy-lyase (EC 4.1.1.105, 4.1.1.28), encoded by SINAC_RS10625.
- H2O + L-Tryptophan -> NH3 + Pyruvate + indol in the cytosol. L-tryptophan indole-lyase (deaminating; pyruvate-forming) (EC 4.1.99.1), encoded by SINAC_RS08270.
- H+ + Indolepyruvate -> CO2 + Indoleacetaldehyde in the cytosol. 3-(indol-3-yl)pyruvate carboxy-lyase [(2-indol-3-yl)acetaldehyde-forming] (EC 4.1.1.43, 4.1.1.74), encoded by SINAC_RS10625.
- H2O + Indole-3-acetamide -> NH3 + Indoleacetate in the cytosol. Indole-3-acetamide amidohydrolase (EC 3.5.1.4), encoded by SINAC_RS17415.
- O2 + L-Tryptophan -> N-Formylkynurenine in the cytosol. L-tryptophan:oxygen 2,3-oxidoreductase (decyclizing) (EC 1.13.11.11, 1.13.11.52), encoded by SINAC_RS12360.
- H2O + N-Formylkynurenine <-> Formate + H+ + L-Kynurenine in the cytosol. N-Formyl-L-kynurenine amidohydrolase (EC 3.5.1.9), encoded by SINAC_RS24680.

Genes: SINAC_RS10625, SINAC_RS08270, SINAC_RS24680, SINAC_RS17415, SINAC_RS12360

Subsystem: Tryptophan metabolism